Cardiolipin Biosynthesis CL(10:0/i-16:0/20:0/i-20:0) (PW183425)

Organism: Homo sapiens
Category: Metabolic

Description
Cardiolipin (CL) is an important component of the inner mitochondrial membrane where it constitutes about 20% of the total lipid composition. It is essential for the optimal function of numerous enzymes that are involved in mitochondrial energy metabolism (Wikipedia). Cardiolipin biosynthesis occurs mainly in the mitochondria, but there also exists an alternative synthesis route for CDP-diacylglycerol that takes place in the endoplasmic reticulum. This second route may supplement this pathway. All membrane-localized enzymes are coloured dark green in the image. First, dihydroxyacetone phosphate (or glycerone phosphate) from glycolysis is used by the cytosolic enzyme glycerol-3-phosphate dehydrogenase [NAD(+)] to synthesize sn-glycerol 3-phosphate. Second, the mitochondrial outer membrane enzyme glycerol-3-phosphate acyltransferase esterifies an acyl-group to the sn-1 position of sn-glycerol 3-phosphate to form 1-acyl-sn-glycerol 3-phosphate (lysophosphatidic acid or LPA). Third, the enzyme 1-acyl-sn-glycerol-3-phosphate acyltransferase converts LPA into phosphatidic acid (PA or 1,2-diacyl-sn-glycerol 3-phosphate) by esterifying an acyl-group to the sn-2 position of the glycerol backbone. PA is then transferred to the inner mitochondrial membrane to continue cardiolipin synthesis. Fourth, magnesium-dependent phosphatidate cytidylyltransferase catalyzes the conversion of PA into CDP-diacylglycerol. Fifth, CDP-diacylglycerol--glycerol-3-phosphate 3-phosphatidyltransferase synthesizes phosphatidylglycerophosphate (PGP). Sixth, phosphatidylglycerophosphatase and protein-tyrosine phosphatase dephosphorylates PGP to form phosphatidylglycerol (PG). Last, cardiolipin synthase catalyzes the synthesis of cardiolipin by transferring a phosphatidyl group from a second CDP-diacylglycerol to PG. It requires a divalent metal cation cofactor.

References
PMID 16678169, PMID 21173190, PMID 22409430, PMID 18238778, PMID 16460752